Folate Metabolism in Escherichia coli str. K-12 substr. MG1655
Subsystem of iAF1260 (opencobra/m_model_collection), a genome-scale metabolic model of Escherichia coli str. K-12 substr. MG1655. It holds 7 reactions and 9 genes.
The model file names no subsystems; reactions are grouped by the subsystem or pathway that their identifiers have in BiGG, VMH, KEGG or MetaCyc, so a group may be only a fragment of its pathway.

- Dihydroneopterin => Glycolaldehyde + 6-hydroxymethyl dihydropterin in the cytosol. dihydroneopterin aldolase, encoded by folB [b3058].
- Glycolaldehyde + H2O + NAD+ => Glycolate + 2 H+ + NADH in the cytosol. Glycolaldehyde dehydrogenase (EC 1.2.1.21), encoded by aldA [b1415].
- H2O + 10-Formyltetrahydrofolate => H+ + Formate + 5,6,7,8-Tetrahydrofolate in the cytosol. formyltetrahydrofolate deformylase (EC 3.5.1.10), encoded by purU [b1232].
- 5,6,7,8-Tetrahydrofolate + NAD+ + Glycine => 5,10-Methylenetetrahydrofolate + CO2 + NADH + Ammonium in the cytosol. Glycine Cleavage System (EC 1.4.4.2, 1.8.1.4, 2.1.2.10), encoded by lpd [b0116] and gcvP [b2903] and gcvT [b2905] and gcvH [b2904].
- 5,10-Methylenetetrahydrofolate + NADP+ <=> NADPH + 5,10-Methenyltetrahydrofolate in the cytosol. methylenetetrahydrofolate dehydrogenase (NADP) (EC 1.5.1.5), encoded by folD [b0529].
- H2O + 5,10-Methenyltetrahydrofolate <=> H+ + 10-Formyltetrahydrofolate in the cytosol. methenyltetrahydrofolate cyclohydrolase (EC 1.5.1.15, 3.5.4.9), encoded by folD [b0529].
- 5,10-Methylenetetrahydrofolate + 2 H+ + NADH => 5-Methyltetrahydrofolate + NAD+ in the cytosol. 5,10-methylenetetrahydrofolate reductase (NADH) (EC 1.5.1.20), encoded by metF [b3941].

Genes: folB, purU, aldA, lpd, gcvP, gcvT, gcvH, folD, metF